One subsystem of AGORA2 Salmonella enterica subsp enterica serovar Agona str 66 F 99, a genome-scale metabolic model of Salmonella enterica subsp enterica serovar Agona str 66 F 99, version 2.01: 4 reactions and 8 genes.

reaction | equation | compartment | EC | gene rule | PMID
Diphosphomevalonate Decarboxylase, Cytosol | (R)-5-Diphosphomevalonate + ATP => ADP + CO2 + Isopentenyl diphosphate + phosphate | cytosol | - | WP_000137618.1 | -
Isopentenyl-Diphosphate D-Isomerase | Isopentenyl diphosphate <=> Dimethylallyl diphosphate | cytosol | 5.3.3.2 | WP_000133992.1 or SA66_RS01825 | -
(2E,6E)-farnesyl-diphosphate diphosphate-lyase(alpha-farnesene-forming) | Farnesyl diphosphate <=> alpha-Farnesene + Diphosphate | cytosol | - | SA66_RS06855 or WP_000918457.1 | -
Mevalonate Kinase (ATP) Cytosol | ATP + (R)-mevalonate => (R)-5-phosphonatomevalonate(3-) + ADP + H+ | cytosol | - | SA66_RS24565 or WP_001219283.1 or SA66_RS13895 | -

Genes: WP_000137618.1, SA66_RS06855, WP_000918457.1, WP_000133992.1, SA66_RS01825, SA66_RS24565, WP_001219283.1, SA66_RS13895

Subsystem: Squalene and cholesterol synthesis